One subsystem of 1262946.0 (lanl/friendlyNets), a genome-scale metabolic model of Roseburia sp. CAG:380: 3 reactions and 3 genes.
The model file names no subsystems; reactions are grouped by the subsystem or pathway that their identifiers have in BiGG, VMH, KEGG or MetaCyc, so a group may be only a fragment of its pathway.

reaction | equation | compartment | EC | gene rule | PMID
ATP:glycerol 3-phosphotransferase | Glycerol + ATP → ADP + H+ + Glycerol-3-phosphate | cytosol | 2.7.1.30 | CDC92951.1 | -
Glycerol:NAD+ oxidoreductase | NAD + Glycerol ⇌ NADH + H+ + D-Glyceraldehyde | cytosol | 1.1.1.-, 1.1.1.1, 1.1.1.21 | CDC94834.1 | -
D-Glyceraldehyde:NAD+ oxidoreductase | H2O + NAD + D-Glyceraldehyde → NADH + 2 H+ + Glycerate | cytosol | 1.2.1.3 | CDC94422.1 | -

Genes: CDC92951.1, CDC94834.1, CDC94422.1

Subsystem: Glycerolipid metabolism